The Consensus Genome-Scale Metabolic Model of Yeast (hongzhonglu/digital_cell_course): Glycerolipid metabolism
Organism: Saccharomyces cerevisiae S288C
90 reactions and 18 genes.

reaction | equation | compartment | EC | gene rule | PMID
alcohol dehydrogenase (glycerol, NADP) | D-glyceraldehyde + H+ + NADPH → glycerol + NADP(+) | cytoplasm | 1.1.1.-, 1.1.1.21 | YPR1 or GRE3 | 12210903
glycerol-3-phosphatase | glycerol 3-phosphate + H2O → glycerol + phosphate | cytoplasm | 3.1.3.21 | GPP2 or GPP1 | -
glycerol-3-phosphate acyltransferase (16:0), ER membrane | 2 H+ + palmitoyl-CoA + glycerol 3-phosphate → CoA + 1-acyl-sn-glycerol 3-phosphate (16:0) | endoplasmic reticulum membrane | 2.3.1.15, 2.3.1.42 | SCT1 or GPT2 | 22345606
1-acyl-sn-glycerol-3-phosphate acyltransferase (1-16:0, 2-16:1), ER membrane | palmitoleoyl-CoA(4-) + 1-acyl-sn-glycerol 3-phosphate (16:0) → CoA + phosphatidate (1-16:0, 2-16:1) | endoplasmic reticulum membrane | 2.3.1.23, 2.3.1.51 | ALE1 | 22345606
1-acyl-sn-glycerol-3-phosphate acyltransferase (1-16:0, 2-18:1), ER membrane | oleoyl-CoA + 1-acyl-sn-glycerol 3-phosphate (16:0) → CoA + phosphatidate (1-16:0, 2-18:1) | endoplasmic reticulum membrane | 2.3.1.23, 2.3.1.51 | SLC1 or ALE1 | 22345606
glycerol-3-phosphate acyltransferase (16:1), ER membrane | 2 H+ + palmitoleoyl-CoA(4-) + glycerol 3-phosphate → CoA + 1-acyl-sn-glycerol 3-phosphate (16:1) | endoplasmic reticulum membrane | 2.3.1.15, 2.3.1.42 | SCT1 or GPT2 | 22345606
1-acyl-sn-glycerol-3-phosphate acyltransferase (1-16:1, 2-16:1), ER membrane | palmitoleoyl-CoA(4-) + 1-acyl-sn-glycerol 3-phosphate (16:1) → CoA + phosphatidate (1-16:1, 2-16:1) | endoplasmic reticulum membrane | 2.3.1.23, 2.3.1.51 | ALE1 | 22345606
PA phosphatase (1-16:1, 2-16:1), ER membrane | H2O + phosphatidate (1-16:1, 2-16:1) → 2 H+ + phosphate + diglyceride (1-16:1, 2-16:1) | endoplasmic reticulum membrane | 3.1.3.4 | PAH1 | 22345606
1-acyl-sn-glycerol-3-phosphate acyltransferase (1-16:1, 2-18:1), ER membrane | oleoyl-CoA + 1-acyl-sn-glycerol 3-phosphate (16:1) → CoA + phosphatidate (1-16:1, 2-18:1) | endoplasmic reticulum membrane | 2.3.1.23, 2.3.1.51 | SLC1 or ALE1 | 22345606
glycerol-3-phosphate acyltransferase (18:0), ER membrane | 2 H+ + stearoyl-CoA + glycerol 3-phosphate → CoA + 1-acyl-sn-glycerol 3-phosphate (18:0) | endoplasmic reticulum membrane | 2.3.1.15, 2.3.1.42 | GPT2 | 22345606
1-acyl-sn-glycerol-3-phosphate acyltransferase (1-18:0, 2-16:1), ER membrane | palmitoleoyl-CoA(4-) + 1-acyl-sn-glycerol 3-phosphate (18:0) → CoA + phosphatidate (1-18:0, 2-16:1) | endoplasmic reticulum membrane | 2.3.1.23, 2.3.1.51 | ALE1 | 22345606
1-acyl-sn-glycerol-3-phosphate acyltransferase (1-18:0, 2-18:1), ER membrane | oleoyl-CoA + 1-acyl-sn-glycerol 3-phosphate (18:0) → CoA + phosphatidate (1-18:0, 2-18:1) | endoplasmic reticulum membrane | 2.3.1.23, 2.3.1.51 | SLC1 or ALE1 | 22345606
1-acyl-sn-glycerol-3-phosphate acyltransferase (1-18:1, 2-16:1), ER membrane | palmitoleoyl-CoA(4-) + 1-acyl-sn-glycerol 3-phosphate (18:1) → CoA + phosphatidate (1-18:1, 2-16:1) | endoplasmic reticulum membrane | 2.3.1.23, 2.3.1.51 | ALE1 | 22345606
1-acyl-sn-glycerol-3-phosphate acyltransferase (1-18:1, 2-18:1), ER membrane | oleoyl-CoA + 1-acyl-sn-glycerol 3-phosphate (18:1) → CoA + phosphatidate (1-18:1, 2-18:1) | endoplasmic reticulum membrane | 2.3.1.23, 2.3.1.51 | SLC1 or ALE1 | 22345606
1-acyl-sn-glycerol-3-phosphate acyltransferase (1-16:0, 2-18:1), lipid particle | oleoyl-CoA + 1-acyl-sn-glycerol 3-phosphate (16:0) → CoA + phosphatidate (1-16:0, 2-18:1) | lipid particle | 2.3.1.51, 3.1.1.3 | SLC1 or TGL4 or TGL5 | 22345606
1-acyl-sn-glycerol-3-phosphate acyltransferase (1-16:1, 2-18:1), lipid particle | oleoyl-CoA + 1-acyl-sn-glycerol 3-phosphate (16:1) → CoA + phosphatidate (1-16:1, 2-18:1) | lipid particle | 2.3.1.51, 3.1.1.3 | SLC1 or TGL4 or TGL5 | 22345606
1-acyl-sn-glycerol-3-phosphate acyltransferase (1-18:0, 2-18:1), lipid particle | oleoyl-CoA + 1-acyl-sn-glycerol 3-phosphate (18:0) → CoA + phosphatidate (1-18:0, 2-18:1) | lipid particle | 2.3.1.51, 3.1.1.3 | SLC1 or TGL4 or TGL5 | 22345606
1-acyl-sn-glycerol-3-phosphate acyltransferase (1-18:1, 2-18:1), lipid particle | oleoyl-CoA + 1-acyl-sn-glycerol 3-phosphate (18:1) → CoA + phosphatidate (1-18:1, 2-18:1) | lipid particle | 2.3.1.51, 3.1.1.3 | SLC1 or TGL4 or TGL5 | 22345606
lysoPA phosphatase (16:0), cytoplasm | H2O + 1-acyl-sn-glycerol 3-phosphate (16:0) → 2 H+ + phosphate + 1-monoglyceride (16:0) | cytoplasm | - | PHM8 | 22345606
lysoPA phosphatase (16:1), cytoplasm | H2O + 1-acyl-sn-glycerol 3-phosphate (16:1) → 2 H+ + phosphate + 1-monoglyceride (16:1) | cytoplasm | - | PHM8 | 22345606
lysoPA phosphatase (18:0), cytoplasm | H2O + 1-acyl-sn-glycerol 3-phosphate (18:0) → 2 H+ + phosphate + 1-monoglyceride (18:0) | cytoplasm | - | PHM8 | 22345606
lysoPA phosphatase (18:1), cytoplasm | H2O + 1-acyl-sn-glycerol 3-phosphate (18:1) → 2 H+ + phosphate + 1-monoglyceride (18:1) | cytoplasm | - | PHM8 | 22345606
TAG lipase (1-16:0, 2-16:1, 3-16:0), lipid particle | triglyceride (1-16:0, 2-16:1, 3-16:0) + H2O → H+ + palmitate + diglyceride (1-16:0, 2-16:1) | lipid particle | 3.1.1.-, 3.1.1.3 | LDH1 or TGL4 or TGL3 or TGL5 or ATG15 | 22345606
TAG lipase (1-16:0, 2-16:1, 3-16:1), lipid particle | triglyceride (1-16:0, 2-16:1, 3-16:1) + H2O → H+ + palmitoleate + diglyceride (1-16:0, 2-16:1) | lipid particle | 3.1.1.-, 3.1.1.3 | LDH1 or TGL4 or TGL3 or TGL5 | 22345606
TAG lipase (1-16:0, 2-16:1, 3-18:0), lipid particle | triglyceride (1-16:0, 2-16:1, 3-18:0) + H2O → H+ + stearate + diglyceride (1-16:0, 2-16:1) | lipid particle | 3.1.1.-, 3.1.1.3 | LDH1 or TGL4 or TGL3 or TGL5 | 22345606
TAG lipase (1-16:0, 2-16:1, 3-18:1), lipid particle | triglyceride (1-16:0, 2-16:1, 3-18:1) + H2O → H+ + oleate + diglyceride (1-16:0, 2-16:1) | lipid particle | 3.1.1.-, 3.1.1.3 | LDH1 or TGL4 or TGL3 or TGL5 | 22345606
TAG lipase (1-16:1, 2-16:1, 3-16:0), lipid particle | triglyceride (1-16:1, 2-16:1, 3-16:0) + H2O → H+ + palmitate + diglyceride (1-16:1, 2-16:1) | lipid particle | 3.1.1.-, 3.1.1.3 | LDH1 or TGL4 or TGL3 or TGL5 | 22345606
diacylglycerol acyltransferase (1-16:1, 2-16:1, 3-16:1), lipid particle | palmitoleoyl-CoA(4-) + diglyceride (1-16:1, 2-16:1) → CoA + triglyceride (1-16:1, 2-16:1, 3-16:1) | lipid particle | 2.3.1.20, 2.3.1.22 | DGA1 | 22345606
TAG lipase (1-16:1, 2-16:1, 3-16:1), lipid particle | triglyceride (1-16:1, 2-16:1, 3-16:1) + H2O → H+ + palmitoleate + diglyceride (1-16:1, 2-16:1) | lipid particle | 3.1.1.-, 3.1.1.3 | LDH1 or TGL4 or TGL3 or TGL5 | 22345606
TAG lipase (1-16:1, 2-16:1, 3-18:0), lipid particle | triglyceride (1-16:1, 2-16:1, 3-18:0) + H2O → H+ + stearate + diglyceride (1-16:1, 2-16:1) | lipid particle | 3.1.1.-, 3.1.1.3 | LDH1 or TGL4 or TGL3 or TGL5 | 22345606
TAG lipase (1-16:1, 2-16:1, 3-18:1), lipid particle | triglyceride (1-16:1, 2-16:1, 3-18:1) + H2O → H+ + oleate + diglyceride (1-16:1, 2-16:1) | lipid particle | 3.1.1.-, 3.1.1.3 | LDH1 or TGL4 or TGL3 or TGL5 | 22345606
TAG lipase (1-18:0, 2-16:1, 3-16:0), lipid particle | triglyceride (1-18:0, 2-16:1, 3-16:0) + H2O → H+ + palmitate + diglyceride (1-18:0, 2-16:1) | lipid particle | 3.1.1.-, 3.1.1.3 | LDH1 or TGL4 or TGL3 or TGL5 | 22345606
TAG lipase (1-18:0, 2-16:1, 3-16:1), lipid particle | triglyceride (1-18:0, 2-16:1, 3-16:1) + H2O → H+ + palmitoleate + diglyceride (1-18:0, 2-16:1) | lipid particle | 3.1.1.-, 3.1.1.3 | LDH1 or TGL4 or TGL3 or TGL5 | 22345606
TAG lipase (1-18:0, 2-16:1, 3-18:0), lipid particle | triglyceride (1-18:0, 2-16:1, 3-18:0) + H2O → H+ + stearate + diglyceride (1-18:0, 2-16:1) | lipid particle | 3.1.1.-, 3.1.1.3 | LDH1 or TGL4 or TGL3 or TGL5 | 22345606
TAG lipase (1-18:0, 2-16:1, 3-18:1), lipid particle | triglyceride (1-18:0, 2-16:1, 3-18:1) + H2O → H+ + oleate + diglyceride (1-18:0, 2-16:1) | lipid particle | 3.1.1.-, 3.1.1.3 | LDH1 or TGL4 or TGL3 or TGL5 | 22345606
TAG lipase (1-18:1, 2-16:1, 3-16:0), lipid particle | triglyceride (1-18:1, 2-16:1, 3-16:0) + H2O → H+ + palmitate + diglyceride (1-18:1, 2-16:1) | lipid particle | 3.1.1.-, 3.1.1.3 | LDH1 or TGL4 or TGL3 or TGL5 | 22345606
TAG lipase (1-18:1, 2-16:1, 3-16:1), lipid particle | triglyceride (1-18:1, 2-16:1, 3-16:1) + H2O → H+ + palmitoleate + diglyceride (1-18:1, 2-16:1) | lipid particle | 3.1.1.-, 3.1.1.3 | LDH1 or TGL4 or TGL3 or TGL5 | 22345606
TAG lipase (1-18:1, 2-16:1, 3-18:0), lipid particle | triglyceride (1-18:1, 2-16:1, 3-18:0) + H2O → H+ + stearate + diglyceride (1-18:1, 2-16:1) | lipid particle | 3.1.1.-, 3.1.1.3 | LDH1 or TGL4 or TGL3 or TGL5 | 22345606
TAG lipase (1-18:1, 2-16:1, 3-18:1), lipid particle | triglyceride (1-18:1, 2-16:1, 3-18:1) + H2O → H+ + oleate + diglyceride (1-18:1, 2-16:1) | lipid particle | 3.1.1.-, 3.1.1.3 | LDH1 or TGL4 or TGL3 or TGL5 | 22345606
TAG lipase (1-16:0, 2-18:1, 3-16:0), lipid particle | triglyceride (1-16:0, 2-18:1, 3-16:0) + H2O → H+ + palmitate + diglyceride (1-16:0, 2-18:1) | lipid particle | 3.1.1.-, 3.1.1.3 | LDH1 or TGL4 or TGL3 or TGL5 | 22345606
TAG lipase (1-16:0, 2-18:1, 3-16:1), lipid particle | triglyceride (1-16:0, 2-18:1, 3-16:1) + H2O → H+ + palmitoleate + diglyceride (1-16:0, 2-18:1) | lipid particle | 3.1.1.-, 3.1.1.3 | LDH1 or TGL4 or TGL3 or TGL5 | 22345606
TAG lipase (1-16:0, 2-18:1, 3-18:0), lipid particle | triglyceride (1-16:0, 2-18:1, 3-18:0) + H2O → H+ + stearate + diglyceride (1-16:0, 2-18:1) | lipid particle | 3.1.1.-, 3.1.1.3 | LDH1 or TGL4 or TGL3 or TGL5 | 22345606
TAG lipase (1-16:0, 2-18:1, 3-18:1), lipid particle | triglyceride (1-16:0, 2-18:1, 3-18:1) + H2O → H+ + oleate + diglyceride (1-16:0, 2-18:1) | lipid particle | 3.1.1.-, 3.1.1.3 | LDH1 or TGL4 or TGL3 or TGL5 | 22345606
TAG lipase (1-16:1, 2-18:1, 3-16:0), lipid particle | triglyceride (1-16:1, 2-18:1, 3-16:0) + H2O → H+ + palmitate + diglyceride (1-16:1, 2-18:1) | lipid particle | 3.1.1.-, 3.1.1.3 | LDH1 or TGL4 or TGL3 or TGL5 | 22345606
TAG lipase (1-16:1, 2-18:1, 3-16:1), lipid particle | triglyceride (1-16:1, 2-18:1, 3-16:1) + H2O → H+ + palmitoleate + diglyceride (1-16:1, 2-18:1) | lipid particle | 3.1.1.-, 3.1.1.3 | LDH1 or TGL4 or TGL3 or TGL5 | 22345606
TAG lipase (1-16:1, 2-18:1, 3-18:0), lipid particle | triglyceride (1-16:1, 2-18:1, 3-18:0) + H2O → H+ + stearate + diglyceride (1-16:1, 2-18:1) | lipid particle | 3.1.1.-, 3.1.1.3 | LDH1 or TGL4 or TGL3 or TGL5 | 22345606
TAG lipase (1-16:1, 2-18:1, 3-18:1), lipid particle | triglyceride (1-16:1, 2-18:1, 3-18:1) + H2O → H+ + oleate + diglyceride (1-16:1, 2-18:1) | lipid particle | 3.1.1.-, 3.1.1.3 | LDH1 or TGL4 or TGL3 or TGL5 | 22345606
TAG lipase (1-18:0, 2-18:1, 3-16:0), lipid particle | triglyceride (1-18:0, 2-18:1, 3-16:0) + H2O → H+ + palmitate + diglyceride (1-18:0, 2-18:1) | lipid particle | 3.1.1.-, 3.1.1.3 | LDH1 or TGL4 or TGL3 or TGL5 | 22345606
TAG lipase (1-18:0, 2-18:1, 3-16:1), lipid particle | triglyceride (1-18:0, 2-18:1, 3-16:1) + H2O → H+ + palmitoleate + diglyceride (1-18:0, 2-18:1) | lipid particle | 3.1.1.-, 3.1.1.3 | LDH1 or TGL4 or TGL3 or TGL5 | 22345606
TAG lipase (1-18:0, 2-18:1, 3-18:0), lipid particle | triglyceride (1-18:0, 2-18:1, 3-18:0) + H2O → H+ + stearate + diglyceride (1-18:0, 2-18:1) | lipid particle | 3.1.1.-, 3.1.1.3 | LDH1 or TGL4 or TGL3 or TGL5 | 22345606
TAG lipase (1-18:0, 2-18:1, 3-18:1), lipid particle | triglyceride (1-18:0, 2-18:1, 3-18:1) + H2O → H+ + oleate + diglyceride (1-18:0, 2-18:1) | lipid particle | 3.1.1.-, 3.1.1.3 | LDH1 or TGL4 or TGL3 or TGL5 | 22345606
TAG lipase (1-18:1, 2-18:1, 3-16:0), lipid particle | triglyceride (1-18:1, 2-18:1, 3-16:0) + H2O → H+ + palmitate + diglyceride (1-18:1, 2-18:1) | lipid particle | 3.1.1.-, 3.1.1.3 | LDH1 or TGL4 or TGL3 or TGL5 | 22345606
TAG lipase (1-18:1, 2-18:1, 3-16:1), lipid particle | triglyceride (1-18:1, 2-18:1, 3-16:1) + H2O → H+ + palmitoleate + diglyceride (1-18:1, 2-18:1) | lipid particle | 3.1.1.-, 3.1.1.3 | LDH1 or TGL4 or TGL3 or TGL5 | 22345606
TAG lipase (1-18:1, 2-18:1, 3-18:0), lipid particle | triglyceride (1-18:1, 2-18:1, 3-18:0) + H2O → H+ + stearate + diglyceride (1-18:1, 2-18:1) | lipid particle | 3.1.1.-, 3.1.1.3 | LDH1 or TGL4 or TGL3 or TGL5 | 22345606
TAG lipase (1-18:1, 2-18:1, 3-18:1), lipid particle | triglyceride (1-18:1, 2-18:1, 3-18:1) + H2O → H+ + oleate + diglyceride (1-18:1, 2-18:1) | lipid particle | 3.1.1.-, 3.1.1.3 | LDH1 or TGL4 or TGL3 or TGL5 | 22345606
PC phospholipase A2 (1-16:0, 2-16:1), lipid particle | H2O + phosphatidylcholine (1-16:0, 2-16:1) → H+ + palmitoleate + 1-acylglycerophosphocholine (16:0) | lipid particle | 3.1.1.3 | TGL4 | 22345606
PC phospholipase A2 (1-16:1, 2-16:1), lipid particle | H2O + phosphatidylcholine (1-16:1, 2-16:1) → H+ + palmitoleate + 1-acylglycerophosphocholine (16:1) | lipid particle | 3.1.1.3 | TGL4 | 22345606
PC phospholipase A2 (1-18:0, 2-16:1), lipid particle | H2O + phosphatidylcholine (1-18:0, 2-16:1) → H+ + palmitoleate + 1-acylglycerophosphocholine (18:0) | lipid particle | 3.1.1.3 | TGL4 | 22345606
PC phospholipase A2 (1-18:1, 2-16:1), lipid particle | H2O + phosphatidylcholine (1-18:1, 2-16:1) → H+ + palmitoleate + 1-acylglycerophosphocholine (18:1) | lipid particle | 3.1.1.3 | TGL4 | 22345606
PC phospholipase A2 (1-16:0, 2-18:1), lipid particle | H2O + phosphatidylcholine (1-16:0, 2-18:1) → H+ + oleate + 1-acylglycerophosphocholine (16:0) | lipid particle | 3.1.1.3 | TGL4 | 22345606
PC phospholipase A2 (1-16:1, 2-18:1), lipid particle | H2O + phosphatidylcholine (1-16:1, 2-18:1) → H+ + oleate + 1-acylglycerophosphocholine (16:1) | lipid particle | 3.1.1.3 | TGL4 | 22345606
PC phospholipase A2 (1-18:0, 2-18:1), lipid particle | H2O + phosphatidylcholine (1-18:0, 2-18:1) → H+ + oleate + 1-acylglycerophosphocholine (18:0) | lipid particle | 3.1.1.3 | TGL4 | 22345606
PC phospholipase A2 (1-18:1, 2-18:1), lipid particle | H2O + phosphatidylcholine (1-18:1, 2-18:1) → H+ + oleate + 1-acylglycerophosphocholine (18:1) | lipid particle | 3.1.1.3 | TGL4 | 22345606
PE phospholipase A2 (1-16:0, 2-16:1), lipid particle | H2O + phosphatidylethanolamine (1-16:0, 2-16:1) → H+ + palmitoleate + 1-acylglycerophosphoethanolamine (16:0) | lipid particle | 3.1.1.3 | TGL4 | 22345606
PE phospholipase A2 (1-16:1, 2-16:1), lipid particle | H2O + phosphatidylethanolamine (1-16:1, 2-16:1) → H+ + palmitoleate + 1-acylglycerophosphoethanolamine (16:1) | lipid particle | 3.1.1.3 | TGL4 | 22345606
PE phospholipase A2 (1-18:0, 2-16:1), lipid particle | H2O + phosphatidylethanolamine (1-18:0, 2-16:1) → H+ + palmitoleate + 1-acylglycerophosphoethanolamine (18:0) | lipid particle | 3.1.1.3 | TGL4 | 22345606
PE phospholipase A2 (1-18:1, 2-16:1), lipid particle | H2O + phosphatidylethanolamine (1-18:1, 2-16:1) → H+ + palmitoleate + 1-acylglycerophosphoethanolamine (18:1) | lipid particle | 3.1.1.3 | TGL4 | 22345606
PE phospholipase A2 (1-16:0, 2-18:1), lipid particle | H2O + phosphatidylethanolamine (1-16:0, 2-18:1) → H+ + oleate + 1-acylglycerophosphoethanolamine (16:0) | lipid particle | 3.1.1.3 | TGL4 | 22345606
PE phospholipase A2 (1-16:1, 2-18:1), lipid particle | H2O + phosphatidylethanolamine (1-16:1, 2-18:1) → H+ + oleate + 1-acylglycerophosphoethanolamine (16:1) | lipid particle | 3.1.1.3 | TGL4 | 22345606
PE phospholipase A2 (1-18:0, 2-18:1), lipid particle | H2O + phosphatidylethanolamine (1-18:0, 2-18:1) → H+ + oleate + 1-acylglycerophosphoethanolamine (18:0) | lipid particle | 3.1.1.3 | TGL4 | 22345606
PE phospholipase A2 (1-18:1, 2-18:1), lipid particle | H2O + phosphatidylethanolamine (1-18:1, 2-18:1) → H+ + oleate + 1-acylglycerophosphoethanolamine (18:1) | lipid particle | 3.1.1.3 | TGL4 | 22345606
PA kinase (1-16:0, 2-16:1), Golgi membrane | phosphatidate (1-16:0, 2-16:1) + H+ + ATP ⇌ ADP + 1,2-diacylglycerol 3-diphosphate (1-16:0, 2-16:1) | Golgi membrane | - | - | -
PA kinase (1-16:1, 2-16:1), Golgi membrane | phosphatidate (1-16:1, 2-16:1) + H+ + ATP ⇌ ADP + 1,2-diacylglycerol 3-diphosphate (1-16:1, 2-16:1) | Golgi membrane | - | - | -
PA kinase (1-18:0, 2-16:1), Golgi membrane | phosphatidate (1-18:0, 2-16:1) + H+ + ATP ⇌ ADP + 1,2-diacylglycerol 3-diphosphate (1-18:0, 2-16:1) | Golgi membrane | - | - | -
PA kinase (1-18:1, 2-16:1), Golgi membrane | phosphatidate (1-18:1, 2-16:1) + H+ + ATP ⇌ ADP + 1,2-diacylglycerol 3-diphosphate (1-18:1, 2-16:1) | Golgi membrane | - | - | -
PA kinase (1-16:0, 2-18:1), Golgi membrane | phosphatidate (1-16:0, 2-18:1) + H+ + ATP ⇌ ADP + 1,2-diacylglycerol 3-diphosphate (1-16:0, 2-18:1) | Golgi membrane | - | - | -
PA kinase (1-16:1, 2-18:1), Golgi membrane | phosphatidate (1-16:1, 2-18:1) + H+ + ATP ⇌ ADP + 1,2-diacylglycerol 3-diphosphate (1-16:1, 2-18:1) | Golgi membrane | - | - | -
PA kinase (1-18:0, 2-18:1), Golgi membrane | phosphatidate (1-18:0, 2-18:1) + H+ + ATP ⇌ ADP + 1,2-diacylglycerol 3-diphosphate (1-18:0, 2-18:1) | Golgi membrane | - | - | -
PA kinase (1-18:1, 2-18:1), Golgi membrane | phosphatidate (1-18:1, 2-18:1) + H+ + ATP ⇌ ADP + 1,2-diacylglycerol 3-diphosphate (1-18:1, 2-18:1) | Golgi membrane | - | - | -
PA kinase (1-16:0, 2-16:1), vacuolar membrane | phosphatidate (1-16:0, 2-16:1) + H+ + ATP ⇌ ADP + 1,2-diacylglycerol 3-diphosphate (1-16:0, 2-16:1) | vacuolar membrane | - | - | -
PA kinase (1-16:1, 2-16:1), vacuolar membrane | phosphatidate (1-16:1, 2-16:1) + H+ + ATP ⇌ ADP + 1,2-diacylglycerol 3-diphosphate (1-16:1, 2-16:1) | vacuolar membrane | - | - | -
PA kinase (1-18:0, 2-16:1), vacuolar membrane | phosphatidate (1-18:0, 2-16:1) + H+ + ATP ⇌ ADP + 1,2-diacylglycerol 3-diphosphate (1-18:0, 2-16:1) | vacuolar membrane | - | - | -
PA kinase (1-18:1, 2-16:1), vacuolar membrane | phosphatidate (1-18:1, 2-16:1) + H+ + ATP ⇌ ADP + 1,2-diacylglycerol 3-diphosphate (1-18:1, 2-16:1) | vacuolar membrane | - | - | -
PA kinase (1-16:0, 2-18:1), vacuolar membrane | phosphatidate (1-16:0, 2-18:1) + H+ + ATP ⇌ ADP + 1,2-diacylglycerol 3-diphosphate (1-16:0, 2-18:1) | vacuolar membrane | - | - | -
PA kinase (1-16:1, 2-18:1), vacuolar membrane | phosphatidate (1-16:1, 2-18:1) + H+ + ATP ⇌ ADP + 1,2-diacylglycerol 3-diphosphate (1-16:1, 2-18:1) | vacuolar membrane | - | - | -
PA kinase (1-18:0, 2-18:1), vacuolar membrane | phosphatidate (1-18:0, 2-18:1) + H+ + ATP ⇌ ADP + 1,2-diacylglycerol 3-diphosphate (1-18:0, 2-18:1) | vacuolar membrane | - | - | -
PA kinase (1-18:1, 2-18:1), vacuolar membrane | phosphatidate (1-18:1, 2-18:1) + H+ + ATP ⇌ ADP + 1,2-diacylglycerol 3-diphosphate (1-18:1, 2-18:1) | vacuolar membrane | - | - | -
acyl-CoA:sn-glycerol-3-phosphate 1-O-acyltransferase | Acyl-CoA + 1-acyl-sn-glycerol 3-phosphate ⇌ CoA + 1,2-diacyl-sn-glycerol 3-phosphate | endoplasmic reticulum | 2.3.1.51 | ICT1 or LOA1 | -
Glycerol-2-phosphate phosphohydrolase | H2O + glycerol 2-phosphate(2-) → glycerol + phosphate | cytoplasm | 3.1.3.19 | - | -
glycerol-1-phosphate phosphohydrolase | H2O + glycerol 1-phosphate → glycerol + phosphate | cytoplasm | - | GPP1 or GPP2 | -

Genes: YPR1, GRE3, GPP2, GPP1, SCT1, GPT2, ALE1, SLC1, TGL4, TGL5, PAH1, DGA1, PHM8, LDH1, TGL3, ATG15, ICT1, LOA1